AGORA2 Bacillus cereus HuA2 1: Drug metabolism
Organism: Bacillus cereus HuA2 1
8 reactions and 9 genes.

1. 5-aminosalicylic acid acetylation (AC5ASAc)
   5-Aminosalicylic Acid (Mesalamine) + Acetyl-CoA -> N-Acetyl-5-Aminosalicylic Acid + CoA  (cytosol)
   Genes: 1053201.3.2158_48.peg or 1053201.3.3067_48.peg

2. Glycerone Phosphate Phosphohydrolase (Fostamatinib) (ALKP_R788e)
   O2 [extracellular space] + R788 (Fostamatinib) [extracellular space] -> CO2 [extracellular space] + H+ [cytosol] + phosphate [cytosol] + R406 [extracellular space]
   Genes: 1053201.3.2829.peg or 1053201.3.4043.peg

3. Chloramphenicol Microbiota nitroreduction (CAP_NR)
   Chloramphenicol + H+ + NADPH <-> H2O + NADP+ + Nitrosochloramphenicol  (cytosol)
   Genes: 1053201.3.2600.peg or 1053201.3.2830.peg

4. Clonazepam Microbiota nitroreduction (CZP_NR)
   Clonazepam + 3 H+ + 3 NADPH <-> 7-Aminoclonazepam + 2 H2O + 3 NADP+  (cytosol)
   Genes: 1053201.3.2600.peg or 1053201.3.2830.peg

5. Cytidine Deaminase (Gemcitabine) (DFDCYTDD)
   Gemcitabine + H2O + H+ -> 2,2-Difluorodeoxyuridine + Ammonium  (cytosol)
   Genes: 1053201.3.1315.peg or 1053201.3.4000.peg

6. Cytosine Deaminase (5-Fluorocytosine) (FCSND)
   5-Fluorocytosine + H2O + H+ -> 5-Fluorouracil + Ammonium  (cytosol)
   Genes: 1053201.3.4187.peg

7. 5-aminosalicylic acid acetylation (ISNZDAc)
   Acetyl-CoA + Isoniazid <-> N-Acetylisoniazid + CoA  (cytosol)
   Genes: 1053201.3.2158_48.peg or 1053201.3.3067_48.peg

8. Nitrazepam Microbiota nitroreduction (NZP_NR)
   3 H+ + 3 NADPH + Nitrazepam, Benzalin, Neozepam <-> 7-Amino Nitrozepam + 2 H2O + 3 NADP+  (cytosol)
   Genes: 1053201.3.2600.peg or 1053201.3.2830.peg

Genes: 1053201.3.2158_48.peg, 1053201.3.3067_48.peg, 1053201.3.2829.peg, 1053201.3.4043.peg, 1053201.3.2600.peg, 1053201.3.2830.peg, 1053201.3.1315.peg, 1053201.3.4000.peg, 1053201.3.4187.peg